One subsystem of Gut microbiome atlas model msp_0897, a genome-scale metabolic model of Candidatus Gastranaerophilales sp3 (metagenomic species pangenome msp_0897): 6 reactions.
The model file names no subsystems; reactions are grouped by the subsystem or pathway that their identifiers have in BiGG, VMH, KEGG or MetaCyc, so a group may be only a fragment of its pathway.

1. 2-Hydroxybutyrate:NAD+ oxidoreductase, EC 1.1.1.27
   NADH + H+ + 2-Oxobutyrate -> NAD + 2-Hydroxybutyrate  (cytosol)

2. Glycerone-phosphate phospho-lyase, EC 4.2.3.3
   Glycerone-phosphate -> Phosphate + H+ + 2-Oxopropanal  (cytosol)

3. Acetoacetyl-CoA:acetate CoA-transferase, EC 2.8.3.8
   Acetate + Acetoacetyl-CoA <-> Acetyl-CoA + Acetoacetate  (cytosol)

4. Propane-1,3-diol:NAD+ 1-oxidoreductase, EC 1.1.1.202
   NADH + H+ + Propanal -> NAD + Optal  (cytosol)

5. Acetyl-CoA:formate C-acetyltransferase, EC 2.3.1.54
   CoA + 2-Oxobutyrate -> Formate + Propionyl-CoA  (cytosol)

6. Propanoyl-CoA:(acceptor) 2,3-oxidoreductase, EC 1.3.99.3
   Propionyl-CoA + Electron-transferring flavoprotein <-> Acrylyl-CoA + Reduced electron-transferring flavoprotein  (cytosol)

Subsystem: Propanoate metabolism